6-hydroxymethyl-dihydropterin diphosphate biosynthesis II (Methanocaldococcus) in Sphingobium sp. C100
Subsystem of 1207055.0 (lanl/friendlyNets), a genome-scale metabolic model of Sphingobium sp. C100. It holds 3 reactions.
The model file names no subsystems; reactions are grouped by the subsystem or pathway that their identifiers have in BiGG, VMH, KEGG or MetaCyc, so a group may be only a fragment of its pathway.

reaction | equation | compartment | EC | gene rule | PMID
rxn20834_c0: GTP cyclohydrolase IV | H2O + GTP => PPi + Formate + 2 H+ + (4R)-4-[(S)-(2-amino-4-oxo-3,4,7,8-tetrahydropteridin-6-yl)(hydroxy)methyl]-1,3,2-dioxaphospholan-2-olate 2-oxide | cytosol | 3.5.4.39 | - | -
rxn22816_c0: 7,8-dihydroneopterin 2',3'-cyclic phosphate 2'-phosphodiesterase | (4R)-4-[(S)-(2-amino-4-oxo-3,4,7,8-tetrahydropteridin-6-yl)(hydroxy)methyl]-1,3,2-dioxaphospholan-2-olate 2-oxide + H2O => (1S,2R)-1-(2-amino-4-oxo-3,4,7,8-tetrahydropteridin-6-yl)-1,3-dihydroxypropan-2-yl phosphate + H+ | cytosol | - | - | -
rxn22817_c0: RXN-12358 | H2O + (1S,2R)-1-(2-amino-4-oxo-3,4,7,8-tetrahydropteridin-6-yl)-1,3-dihydroxypropan-2-yl phosphate => Phosphate + Dihydroneopterin | cytosol | 3.6.1.- | - | -